AGORA2 Escherichia coli KTE167: Nitrogen metabolism
Organism: Escherichia coli KTE167
4 reactions and 4 genes.

- H2O + NAD+ + Ammonium <=> 2 H+ + Hydroxylamine + NADH in the cytosol. NADH:hydroxylamine oxidoreductase, encoded by WP_000458843.1 or WKM_RS20030.
- NADH + 2 Nitric oxide + 2 O2 => H+ + NAD+ + 2 Nitrate in the cytosol. nitric oxide dioxygenase (EC 1.14.12.17), encoded by 1169398.3.2524_88.peg.
- NADPH + 2 Nitric oxide + 2 O2 => H+ + NADP+ + 2 Nitrate in the cytosol. nitric oxide dioxygenase (EC 1.14.12.17), encoded by 1169398.3.2524_88.peg.
- H2O + 2 H+ + (-)-Ureidoglycolate => CO2 + glyoxylate + 2 Ammonium in the cytosol. Ureidoglycolate hydrolase (EC 3.5.3.19), encoded by WKM_RS21970.